Glycolysis / Gluconeogenesis in Prevotella dentalis DSM 3688
Subsystem of 908937.9 (emmamglass/PATHGENN), a genome-scale metabolic model of Prevotella dentalis DSM 3688. It holds 23 reactions and 34 genes.
The model file names no subsystems; reactions are grouped by the subsystem or pathway that their identifiers have in BiGG, VMH, KEGG or MetaCyc, so a group may be only a fragment of its pathway.
Identifiers like pdt:Prede_1281 are KEGG genes, often of other species, which seem to stand in for this genome's matching genes.

- Oxaloacetate + ATP <=> ADP + CO2 + Phosphoenolpyruvate in the cytosol. ATP:oxaloacetate carboxy-lyase (transphosphorylating) (EC 4.1.1.49), encoded by pdt:Prede_1281.
- ADP + Phosphoenolpyruvate + H+ <=> ATP + Pyruvate in the cytosol. ATP:pyruvate 2-O-phosphotransferase (EC 2.7.1.40), encoded by pdt:Prede_2293.
- Pyruvate + TPP + H+ => CO2 + 2-Hydroxyethyl-ThPP in the cytosol. pyruvate dehydrogenase E1 component alpha subunit (EC 1.2.4.1, 2.2.1.6, 4.1.1.1), encoded by pdt:Prede_0816 or pdt:Prede_0815.
- CoA + Pyruvate + 2 Oxidizedferredoxin <=> CO2 + Acetyl-CoA + H+ + 2 Reducedferredoxin in the cytosol. pyruvate synthase (EC 1.2.7.-, 1.2.7.1), encoded by pdt:Prede_1279 or pdt:Prede_1278 or pdt:Prede_0807 or dsd:GD606_05810.
- 2-Phospho-D-glycerate <=> H2O + Phosphoenolpyruvate in the cytosol. 14-3-2-protein (EC 4.2.1.11), encoded by pfla:Pflav_081640 or pdt:Prede_0704.
- Oxaloacetate + GTP <=> CO2 + GDP + Phosphoenolpyruvate in the cytosol. Gtp:Oxaloacetate Carboxy-Lyase (Adding Gtp;Phosphoenolpyruvate-Forming) (EC 4.1.1.32), encoded by tbm:BK010_04020.
- Glucose-1-phosphate <=> D-glucose-6-phosphate in the cytosol. Phosphoglucomutase (EC 5.4.2.2, 5.4.2.5), encoded by pdt:Prede_1717 or salx:SALLE_v1c03860.
- D-glucose-6-phosphate <=> beta-D-Glucose 6-phosphate in the cytosol. Glucose-6-Phosphate Isomerase (EC 5.1.3.15, 5.3.1.9), encoded by pdt:Prede_1513.
- beta-D-Glucose 6-phosphate <=> D-fructose-6-phosphate in the cytosol. Glucose-6-Phosphate Isomerase (EC 5.3.1.9), encoded by pdt:Prede_1513.
- ATP + beta-D-Glucose <=> ADP + H+ + beta-D-Glucose 6-phosphate in the cytosol. Glucokinase (EC 2.7.1.1, 2.7.1.2), encoded by pdt:Prede_1313 or pdt:Prede_2046.
- 3-Phosphoglycerate <=> 2-Phospho-D-glycerate in the cytosol. 2-Phospho-D-glycerate 2,3-phosphomutase (EC 5.4.2.1, 5.4.2.11, 5.4.2.12), encoded by pdt:Prede_0083 or pdt:Prede_0342 or pdt:Prede_2298 or noz:DMB37_07705.
- D-Glucose <=> beta-D-Glucose in the cytosol. Aldose 1-epimerase (EC 5.1.3.3), encoded by pdt:Prede_1728 or pdn:HMPREF9137_1999 or pdt:Prede_1731.
- ATP + CoA + Acetate => PPi + AMP + Acetyl-CoA + H+ in the cytosol. Acetyl-Coa Synthetase (EC 6.2.1.1), encoded by pdt:Prede_0152 or rch:RUM_09930.
- Dihydrolipoamide-E + NAD <=> Enzyme N6-(lipoyl)lysine + NADH + H+ in the cytosol. Enzyme N6-(Dihydrolipoyl)Lysine:Nad+ Oxidoreductase; Dihydrolipoyl Dehydrogenase (EC 1.8.1.4), encoded by pdt:Prede_1945.
- ATP + ALPHA-D-GLUCOSE <=> ADP + H+ + 6-O-phosphonato-alpha-D-glucopyranose in the cytosol. ATP:alpha-D-glucose 6-phosphotransferase (EC 2.7.1.1, 2.7.1.2), encoded by pdt:Prede_1313 or pdt:Prede_2046.
- 6-O-phosphonato-alpha-D-glucopyranose <=> 6-O-phosphonato-beta-D-fructofuranose in the cytosol. RXN-6182 (EC 5.3.1.9), encoded by pdt:Prede_1513.
- H2O + 1,6-di-O-phosphonato-beta-D-fructofuranose <=> Phosphate + 6-O-phosphonato-beta-D-fructofuranose in the cytosol. D-fructose 1,6-diphosphatase (EC 3.1.3.11), encoded by pdt:Prede_0600.
- ATP + 6-O-phosphonato-beta-D-fructofuranose <=> ADP + H+ + 1,6-di-O-phosphonato-beta-D-fructofuranose in the cytosol. 6-phosphofructokinase (EC 2.7.1.11), encoded by pdt:Prede_2642.
- 1,6-di-O-phosphonato-beta-D-fructofuranose <=> Glycerone-phosphate + Glyceraldehyde3-phosphate in the cytosol. 1,6-Diphosphofructose aldolase (EC 4.1.2.13), encoded by msd:MYSTI_03261 or pdt:Prede_0276.
- Glyceraldehyde3-phosphate <=> Glycerone-phosphate in the cytosol. Triosephosphate Isomerase (EC 5.3.1.1), encoded by peo:AS203_08950 or pdt:Prede_2662.
- NAD + Phosphate + Glyceraldehyde3-phosphate <=> 1,3-Bisphospho-D-glycerate + NADH + H+ in the cytosol. 3-phosphoglyceraldehyde dehydrogenase (EC 1.2.1.12, 1.2.1.59), encoded by pdt:Prede_2155.
- ATP + 3-Phosphoglycerate <=> ADP + 1,3-Bisphospho-D-glycerate in the cytosol. 3-PGK (EC 2.7.2.3), encoded by pdt:Prede_0400.
- Oxaloacetate + ITP => CO2 + Phosphoenolpyruvate + IDP in the cytosol. Itp:Oxaloacetate Carboxy-Lyase (Adding Itp; Phosphoenolpyruvate-Forming) (EC 4.1.1.32), encoded by tbm:BK010_04020.